One subsystem of AGORA2 Campylobacter jejuni subsp jejuni LMG 23211, a genome-scale metabolic model of Campylobacter jejuni subsp jejuni LMG 23211, version 2.01: 30 reactions and 20 genes.

- D-Arabinose 5-phosphate + H2O + Phosphoenolpyruvate ⇌ 3-Deoxy-D-manno-octulosonate 8-phosphate + phosphate in the cytosol. 3-deoxy-D-manno-octulosonic-acid 8-phosphate synthease, reversible (EC 2.5.1.55), encoded by CJE96_RS05790.
- H2O + 3-Deoxy-D-manno-octulosonate 8-phosphate → 3-Deoxy-D-manno-2-octulosonate + phosphate in the cytosol. 3-deoxy-manno-octulosonate-8-phosphatase (EC 3.1.3.45), encoded by CJE96_RS01630 or WP_002866504.1.
- CTP + 3-Deoxy-D-manno-2-octulosonate → CMP-3-deoxy-D-manno-octulosonate + Diphosphate in the cytosol. 3-deoxy-manno-octulosonate cytidylyltransferase (EC 2.7.7.38), encoded by (WP_002856736.1 or CJE96_RS02465) or (CJE96_RS00785 or WP_004316937.1).
- CMP-3-deoxy-D-manno-octulosonate + KDO-lipid IV(A) ⇌ CMP + H+ + KDO(2)-lipid IV(A) in the cytosol. 3-deoxy-D-manno-octulosonic acid transferase (EC 2.4.99.13), no gene assigned.
- Dodecanoyl-ACP (n-C12:0ACP) + KDO(2)-lipid IV(A) → acyl carrier protein + KDO(2)-lipid IV(A) with laurate in the cytosol. Endotoxin Synthesis (lauroyl transferase) (EC 2.3.1.-), encoded by CJE96_RS04910.
- KDO(2)-lipid IV(A) with laurate + Myristoyl-ACP (n-C14:0ACP) → acyl carrier protein + KDO(2)-lipid (A) in the cytosol. Endotoxin Synthesis (myristoyl transferase) (EC 2.3.1.-), no gene assigned.
- ADP-L-glycero-D-manno-heptose + KDO(2)-lipid (A) → ADP + H+ + heptosyl-kdo2-lipidA in the cytosol. heptosyltransferase I (LPS core synthesis) (EC 2.4.1.-), encoded by WP_002937342.1 or CJE96_RS04905.
- ADP-L-glycero-D-manno-heptose + heptosyl-kdo2-lipidA → ADP + H+ + heptosyl-heptosyl-kdo2-lipidA in the cytosol. heptosyltransferase II (LPS core synthesis) (EC 2.4.1.-), encoded by CJE96_RS04970.
- ATP + heptosyl-heptosyl-kdo2-lipidA → ADP + H+ + phospho-heptosyl-heptosyl-kdo2-lipidA in the cytosol. LPS heptose kinase I (LPS core synthesis) (EC 2.7.1.166), no gene assigned.
- ADP-L-glycero-D-manno-heptose + phospho-heptosyl-heptosyl-kdo2-lipidA → ADP + H+ + heptosyl-phospho-heptosyl-heptosyl-kdo2-lipidA in the cytosol. heptosyltransferase III (LPS core synthesis) (EC 2.4.1.-), no gene assigned.
- ATP + heptosyl-phospho-heptosyl-heptosyl-kdo2-lipidA → ADP + H+ + phospho-heptosyl-phospho-heptosyl-heptosyl-kdo2-lipidA in the cytosol. LPS heptose kinase II (LPS core synthesis) (EC 2.7.1.167), no gene assigned.
- CMP-3-deoxy-D-manno-octulosonate + phospho-heptosyl-phospho-heptosyl-heptosyl-kdo2-lipidA → CMP + H+ + kdo-phospho-heptosyl-phospho-heptosyl-heptosyl-kdo2-lipidA in the cytosol. 3-deoxy-D-manno-octulosonic acid transferase III (LPS core biosynthesis) (EC 2.4.99.12), no gene assigned.
- dTDP-L-rhamnose + kdo-phospho-heptosyl-phospho-heptosyl-heptosyl-kdo2-lipidA → dTDP + H+ + inner core oligosaccharide lipid A (E coli) in the cytosol. rhamnosyltransferase I (LPS core biosynthesis) (EC 2.4.1.-), no gene assigned.
- inner core oligosaccharide lipid A (E coli) + UDPglucose → glucosyl-inner core oligosaccharide lipid A + H+ + UDP in the cytosol. glucosyltransferase I (LPS core synthesis) (EC 2.4.1.-), no gene assigned.
- glucosyl-inner core oligosaccharide lipid A + UDPglucose → galactosyl-glucosyl-inner core oligosaccharide lipid A + H+ + UDP in the cytosol. galactosyltransferase I (LPS core synthesis) (EC 2.4.1.-), no gene assigned.
- galactosyl-glucosyl-inner core oligosaccharide lipid A + UDPglucose → glucosyl-galactosyl-glucosyl-inner core oligosaccharide lipid A + H+ + UDP in the cytosol. glucosyltransferase II (LPS core synthesis) (EC 2.4.1.-), no gene assigned.
- glucosyl-galactosyl-glucosyl-inner core oligosaccharide lipid A + UDPglucose → glucosyl-glucosyl-galactosyl-glucosyl-inner core oligosaccharide lipid A + H+ + UDP in the cytosol. glucosyltransferase III (LPS core synthesis) (EC 2.4.1.-), no gene assigned.
- ADP-L-glycero-D-manno-heptose + glucosyl-glucosyl-galactosyl-glucosyl-inner core oligosaccharide lipid A → ADP + core oligosaccharide lipid A + H+ in the cytosol. heptosyltransferase IV (LPS core synthesis) (EC 2.4.1.56), no gene assigned.
- CMP-3-deoxy-D-manno-octulosonate + 2,3,23-Tetrakis(beta-hydroxymyristoyl)-D-glucosaminyl-1,6-beta-D-glucosamine 1,4-bisphosphate → CMP + H+ + KDO-lipid IV(A) in the cytosol. 3-deoxy-D-manno-octulosonic acid transferase (EC 2.4.99.12), no gene assigned.
- Sedoheptulose 7-phosphate ⇌ D-Glycero-D-manno-heptose 7-phosphate in the cytosol. sedoheptulose 7-phosphate isomerase (reversible) (EC 5.3.1.-), no gene assigned.
- ATP + D-Glycero-D-manno-heptose 7-phosphate → ADP + D-Glycero-D-manno-heptose 1,7-bisphosphate + H+ in the cytosol. D-glycero-D-manno-heptose 7-phosphate kinase (EC 2.7.1.167, 2.7.7.70), no gene assigned.
- D-Glycero-D-manno-heptose 1,7-bisphosphate + H2O → D-Glycero-D-manno-heptose 1-phosphate + phosphate in the cytosol. D-glycero-D-manno-heptose 1,7-bisphosphate phosphatase (EC 3.1.3.82, 3.1.3.83), encoded by CJE96_RS04990.
- ATP + D-Glycero-D-manno-heptose 1-phosphate + H+ → ADP-D-glycero-D-manno-heptose + Diphosphate in the cytosol. D-glycero-D-manno-hepose 1-phosphate adenyltransferase (EC 2.7.1.167, 2.7.7.70), no gene assigned.
- ADP-D-glycero-D-manno-heptose → ADP-L-glycero-D-manno-heptose in the cytosol. ADP-D-glycero-D-manno-heptose epimerase (EC 5.1.3.20), encoded by CJE96_RS04985.
- dTDP-4-dehydro-6-deoxy-L-mannose(2-) + H+ + NADPH ⇌ dTDP-L-rhamnose + NADP+ in the cytosol. dTDP-4-dehydrorhamnose reductase, reversible (EC 1.1.1.133), no gene assigned.
- H2O + UDP-3-O-(3-hydroxytetradecanoyl)-N-acetylglucosamine → Acetate + UDP-3-O-(3-hydroxytetradecanoyl)-D-glucosamine in the cytosol. UDP-3-O-acetylglucosamine deacetylase (EC 3.5.1.108), encoded by CJE96_RS05470 or WP_002859351.1.
- (R)-3-Hydroxytetradecanoyl-[acyl-carrier protein] + UDP-3-O-(3-hydroxytetradecanoyl)-D-glucosamine → acyl carrier protein + H+ + UDP-2,3-bis(3-hydroxytetradecanoyl)glucosamine in the cytosol. UDP-3-O-(3-hydroxymyristoyl)glucosamine acyltransferase (EC 2.3.1.191), encoded by CJE96_RS07405.
- 2,3-Bis(3-hydroxytetradecanoyl)-beta-D-glucosaminyl 1-phosphate + UDP-2,3-bis(3-hydroxytetradecanoyl)glucosamine → H+ + Lipid A Disaccharide + UDP in the cytosol. Lipid A disaccaride synthase (EC 2.4.1.182), encoded by CJE96_RS06255 or WP_002936871.1.
- ATP + Lipid A Disaccharide → ADP + H+ + 2,3,23-Tetrakis(beta-hydroxymyristoyl)-D-glucosaminyl-1,6-beta-D-glucosamine 1,4-bisphosphate in the cytosol. Tetraacyldisaccharide 4kinase (EC 2.7.1.130), encoded by WP_002856993.1 or CJE96_RS02475.
- H2O + UDP-2,3-bis(3-hydroxytetradecanoyl)glucosamine → 2 H+ + 2,3-Bis(3-hydroxytetradecanoyl)-beta-D-glucosaminyl 1-phosphate + UMP in the cytosol. UDP-sugar hydrolase (EC 3.6.1.45), no gene assigned.

Subsystem: Lipopolysaccharide biosynthesis